Xylan Metabolism in Prevotella shahii DSM 15611 JCM 12083
Subsystem of EMBL GEMs Prevotella shahii DSM 15611 JCM 12083, a genome-scale metabolic model of Prevotella shahii DSM 15611 JCM 12083. It holds 4 reactions and 1 gene.
The model file names no subsystems; reactions are grouped by the subsystem or pathway that their identifiers have in BiGG, VMH, KEGG or MetaCyc, so a group may be only a fragment of its pathway.

reaction | equation | compartment | EC | gene rule | PMID
GLCURS1: Alpha-glucuronidase, de-branching xylan | H2O + Xylan (4 backbone units, 1 glcur side chain) <=> D-Glucuronate + Xylotetraose | cytosol | - | - | -
XYLOS1: Exo-xylosidase | 3 H2O + Xylotetraose <=> 4 D-Xylose | cytosol | - | WP_084614332.1 | -
XYLOS2: Exo-xylosidase | 2 H2O + Xylotriose <=> 3 D-Xylose | cytosol | - | WP_084614332.1 | -
XYLOS3: Exo-xylosidase | H2O + Xylobiose <=> 2 D-Xylose | cytosol | - | WP_084614332.1 | -